A KEGG organism pathway
Organism: Zymoseptoria tritici (Eukaryotes > Fungi > Ascomycetes > Dothideomycetes) (part 4 of 11)
Projected from a reference pathway through KEGG orthologs, so not all of it need apply to this organism.

## Reaction sequence 46
(1) Chorismate <=> Prephenate. Reaction R01715 (MYCGRDRAFT_75755), as in step 1 of reaction sequence 45.
(2) Prephenate <=> 3-(4-Hydroxyphenyl)pyruvate. Prephenate + NADP+ <=> 3-(4-Hydroxyphenyl)pyruvate + CO2 + NADPH + H+ (R01730, EC 1.3.1.13). Catalysed by prephenate dehydrogenase (NADP+): MYCGRDRAFT_108107.
(3) 3-(4-Hydroxyphenyl)pyruvate <=> L-Tyrosine. L-Tyrosine + 2-Oxoglutarate <=> 3-(4-Hydroxyphenyl)pyruvate + L-Glutamate (R00734, EC 2.6.1.1, 2.6.1.5, 2.6.1.57, 2.6.1.9). Catalysed by histidinol-phosphate aminotransferase: MYCGRDRAFT_65750; aromatic amino acid aminotransferase I / 2-aminoadipate transaminase: MYCGRDRAFT_100367; aspartate aminotransferase, cytoplasmic: MYCGRDRAFT_100271; aspartate aminotransferase, mitochondrial: MYCGRDRAFT_53498.

## Reaction sequence 47
(1) Dimethylallyl diphosphate + Isopentenyl diphosphate <=> Geranyl diphosphate. Dimethylallyl diphosphate + Isopentenyl diphosphate <=> Diphosphate + Geranyl diphosphate (R01658, EC 2.5.1.1). Catalysed by farnesyl diphosphate synthase: ERG20 (MYCGRDRAFT_61786); geranylgeranyl diphosphate synthase, type III: GGS1 (MYCGRDRAFT_33174), GGS2 (MYCGRDRAFT_34236), GGS3 (MYCGRDRAFT_76129).
(2) Geranyl diphosphate + Isopentenyl diphosphate <=> trans,trans-Farnesyl diphosphate. Geranyl diphosphate + Isopentenyl diphosphate <=> Diphosphate + trans,trans-Farnesyl diphosphate (R02003, EC 2.5.1.10). Catalysed by farnesyl diphosphate synthase: ERG20; geranylgeranyl diphosphate synthase, type III: GGS1, GGS2, GGS3.
(3) trans,trans-Farnesyl diphosphate + Isopentenyl diphosphate <=> Geranylgeranyl diphosphate. trans,trans-Farnesyl diphosphate + Isopentenyl diphosphate <=> Diphosphate + Geranylgeranyl diphosphate (R02061, EC 2.5.1.29). Catalysed by geranylgeranyl diphosphate synthase, type III: GGS1, GGS2, GGS3.

## Reaction sequence 48
(1) L-Glutamate <=> L-Glutamyl 5-phosphate. ATP + L-Glutamate <=> ADP + L-Glutamyl 5-phosphate (R00239, EC 2.7.2.11). Catalysed by glutamate 5-kinase: MYCGRDRAFT_72515.
(2) L-Glutamyl 5-phosphate <=> L-Glutamate 5-semialdehyde. L-Glutamate 5-semialdehyde + Orthophosphate + NADP+ <=> L-Glutamyl 5-phosphate + NADPH + H+ (R03313, EC 1.2.1.41). Catalysed by glutamate-5-semialdehyde dehydrogenase: MYCGRDRAFT_60015.
(3) L-Glutamate 5-semialdehyde <=> (S)-1-Pyrroline-5-carboxylate. L-Glutamate 5-semialdehyde <=> (S)-1-Pyrroline-5-carboxylate + H2O (R03314). Non-enzymatic.
(4) (S)-1-Pyrroline-5-carboxylate <=> L-Proline. L-Proline + NADP+ <=> (S)-1-Pyrroline-5-carboxylate + NADPH + H+ (R01251, EC 1.5.1.2). Catalysed by pyrroline-5-carboxylate reductase: MYCGRDRAFT_52044, MYCGRDRAFT_99427.

## Reaction sequence 49
(1) Triacylglycerol <=> 1,2-Diacyl-sn-glycerol. Triacylglycerol + H2O <=> 1,2-Diacyl-sn-glycerol + Fatty acid (R02250, EC 3.1.1.3). Catalysed by triacylglycerol lipase: MYCGRDRAFT_65536; TAG lipase / steryl ester hydrolase / phospholipase A2 / LPA acyltransferase: MYCGRDRAFT_86046; TAG lipase / lysophosphatidylethanolamine acyltransferase: MYCGRDRAFT_107785; lipase ATG15: MYCGRDRAFT_108706.
(2) 1,2-Diacyl-sn-glycerol <=> 1-Acylglycerol. 1,2-Diacyl-sn-glycerol + H2O <=> 1-Acylglycerol + Fatty acid (R02687, EC 3.1.1.3). Catalysed by triacylglycerol lipase: MYCGRDRAFT_65536; TAG lipase / steryl ester hydrolase / phospholipase A2 / LPA acyltransferase: MYCGRDRAFT_86046; TAG lipase / lysophosphatidylethanolamine acyltransferase: MYCGRDRAFT_107785; lipase ATG15: MYCGRDRAFT_108706.
(3) 1-Acylglycerol <=> Glycerol. 1-Acylglycerol + H2O <=> Glycerol + Fatty acid (R01351, EC 3.1.1.23). Catalysed by acylglycerol lipase: MYCGRDRAFT_70943.

## Reaction sequence 50
(1) alpha-D-Glucose <=> alpha-D-Glucose 6-phosphate. Reaction R01786 (HKX1, HKX2, GLK1), as in step 1 of reaction sequence 9.
(2) alpha-D-Glucose 6-phosphate <=> D-Glucose 1-phosphate. D-Glucose 1-phosphate <=> alpha-D-Glucose 6-phosphate (R00959, EC 5.4.2.2). Catalysed by phosphoglucomutase: PGM (MYCGRDRAFT_54663), MYCGRDRAFT_86654.
(3) D-Glucose 1-phosphate <=> UDP-glucose. UTP + D-Glucose 1-phosphate <=> Diphosphate + UDP-glucose (R00289, EC 2.7.7.9). Catalysed by UTP--glucose-1-phosphate uridylyltransferase: MYCGRDRAFT_64960.

## Reaction sequence 51
(1) Phosphatidylethanolamine <=> Phosphatidyl-N-methylethanolamine. S-Adenosyl-L-methionine + Phosphatidylethanolamine <=> S-Adenosyl-L-homocysteine + Phosphatidyl-N-methylethanolamine (R02056, EC 2.1.1.17). Catalysed by phosphatidylethanolamine/phosphatidyl-N-methylethanolamine N-methyltransferase: MYCGRDRAFT_66684; phosphatidylethanolamine N-methyltransferase: MYCGRDRAFT_75665.
(2) Phosphatidyl-N-methylethanolamine <=> Phosphatidyl-N-dimethylethanolamine. S-Adenosyl-L-methionine + Phosphatidyl-N-methylethanolamine <=> S-Adenosyl-L-homocysteine + Phosphatidyl-N-dimethylethanolamine (R03424, EC 2.1.1.71). Catalysed by phosphatidylethanolamine/phosphatidyl-N-methylethanolamine N-methyltransferase: MYCGRDRAFT_66684.
(3) Phosphatidyl-N-dimethylethanolamine <=> Phosphatidylcholine. S-Adenosyl-L-methionine + Phosphatidyl-N-dimethylethanolamine <=> S-Adenosyl-L-homocysteine + Phosphatidylcholine (R01320, EC 2.1.1.71). Catalysed by phosphatidylethanolamine/phosphatidyl-N-methylethanolamine N-methyltransferase: MYCGRDRAFT_66684.

## Reaction sequence 52
(1) Ethanolamine <=> Ethanolamine phosphate. ATP + Ethanolamine <=> ADP + Ethanolamine phosphate (R01468, EC 2.7.1.82). Catalysed by ethanolamine kinase: MYCGRDRAFT_102831.
(2) Ethanolamine phosphate <=> CDP-ethanolamine. CTP + Ethanolamine phosphate <=> Diphosphate + CDP-ethanolamine (R02038, EC 2.7.7.14). Catalysed by ethanolamine-phosphate cytidylyltransferase: MYCGRDRAFT_88222.
(3) CDP-ethanolamine <=> Phosphatidylethanolamine. CDP-ethanolamine + 1,2-Diacyl-sn-glycerol <=> CMP + Phosphatidylethanolamine (R02057, EC 2.7.8.1). Catalysed by ethanolaminephosphotransferase: MYCGRDRAFT_111641, MYCGRDRAFT_72446.

## Reaction sequence 53
(1) Phosphatidate <=> CDP-diacylglycerol. CTP + Phosphatidate <=> Diphosphate + CDP-diacylglycerol (R01799, EC 2.7.7.41). Catalysed by phosphatidate cytidylyltransferase: MYCGRDRAFT_110994.
(2) CDP-diacylglycerol <=> Phosphatidylserine. CDP-diacylglycerol + L-Serine <=> CMP + Phosphatidylserine (R01800, EC 2.7.8.8). Catalysed by CDP-diacylglycerol---serine O-phosphatidyltransferase: MYCGRDRAFT_111248.
(3) Phosphatidylserine <=> Phosphatidylethanolamine. Phosphatidylserine <=> Phosphatidylethanolamine + CO2 (R02055, EC 4.1.1.65). Catalysed by phosphatidylserine decarboxylase: MYCGRDRAFT_111085, MYCGRDRAFT_36264, MYCGRDRAFT_66175.

## Reaction sequence 54
(1) Carbamoyl phosphate + L-Ornithine <=> L-Citrulline. Carbamoyl phosphate + L-Ornithine <=> Orthophosphate + L-Citrulline (R01398, EC 2.1.3.3). Catalysed by ornithine carbamoyltransferase: MYCGRDRAFT_77366.
(2) L-Citrulline + L-Aspartate <=> N-(L-Arginino)succinate. ATP + L-Citrulline + L-Aspartate <=> AMP + Diphosphate + N-(L-Arginino)succinate (R01954, EC 6.3.4.5). Catalysed by argininosuccinate synthase: MYCGRDRAFT_68510.
(3) N-(L-Arginino)succinate <=> L-Arginine + Fumarate. N-(L-Arginino)succinate <=> Fumarate + L-Arginine (R01086, EC 4.3.2.1). Catalysed by argininosuccinate lyase: MYCGRDRAFT_101803.

## Reaction sequence 55 (genes listed for only part of it)
(1) D-Glucose 1-phosphate <=> UDP-glucose. Reaction R00289 (MYCGRDRAFT_64960), as in step 3 of reaction sequence 50.
(2) UDP-glucose <=> Amylose. UDP-glucose + Amylose <=> UDP + Amylose (R00292, EC 2.4.1.11). Catalysed by glycogen synthase: MYCGRDRAFT_74660; glycogenin: MYCGRDRAFT_42477.
(3) From the substrate of step 1: D-Glucose 1-phosphate <=> ADP-glucose. Reaction R00948. No gene is listed for this step.
(4) ADP-glucose <=> Amylose. Reaction R02421. No gene is listed for this step.
(5) Amylose <=> Starch (R02110, EC 2.4.1.18). Catalysed by 1,4-alpha-glucan branching enzyme: MgGlgB1 (MYCGRDRAFT_68779).

## Reaction sequence 56
(1) L-Histidine <=> Hercynine. L-Histidine + 3 S-Adenosyl-L-methionine + H+ <=> Hercynine + 3 S-Adenosyl-L-homocysteine (R01169, EC 2.1.1.44). Catalysed by L-histidine Nalpha-methyltransferase / hercynylcysteine S-oxide synthase: MYCGRDRAFT_75935.
(2) Hercynine <=> S-(Hercyn-2-yl)-L-cysteine S-oxide. Hercynine + L-Cysteine + Oxygen <=> S-(Hercyn-2-yl)-L-cysteine S-oxide + H2O (R11014, EC 1.21.3.10). Catalysed by L-histidine Nalpha-methyltransferase / hercynylcysteine S-oxide synthase: MYCGRDRAFT_75935.
(3) S-(Hercyn-2-yl)-L-cysteine S-oxide <=> Ergothioneine. S-(Hercyn-2-yl)-L-cysteine S-oxide + Reduced acceptor <=> Ergothioneine + Pyruvate + Ammonia + Acceptor (R11023, EC 4.4.1.36). Catalysed by hercynylcysteine S-oxide lyase: MYCGRDRAFT_76295, MYCGRDRAFT_98380.

## Reaction sequence 57
(1) D-Mannose <=> D-Mannose 6-phosphate. ATP + D-Mannose <=> ADP + D-Mannose 6-phosphate (R01326, EC 2.7.1.1). Catalysed by hexokinase: HKX1, HKX2, GLK1.
(2) D-Mannose 6-phosphate <=> D-Mannose 1-phosphate (R01818, EC 5.4.2.8). Catalysed by phosphomannomutase: MYCGRDRAFT_110081.
(3) D-Mannose 1-phosphate <=> GDP-mannose. GTP + D-Mannose 1-phosphate <=> Diphosphate + GDP-mannose (R00885, EC 2.7.7.13). Catalysed by mannose-1-phosphate guanylyltransferase: MYCGRDRAFT_108572, MYCGRDRAFT_71147.

## Reaction sequence 58
(1) L-Arginine <=> L-Ornithine. L-Arginine + H2O <=> L-Ornithine + Urea (R00551, EC 3.5.3.1). Catalysed by arginase: MYCGRDRAFT_104970.
(2) L-Ornithine <=> Putrescine. L-Ornithine <=> Putrescine + CO2 (R00670, EC 4.1.1.17). Catalysed by ornithine decarboxylase: MYCGRDRAFT_44322, MYCGRDRAFT_44913.

## Reaction sequence 59
(1) L-Serine + L-Homocysteine <=> L-Cystathionine. L-Serine + L-Homocysteine <=> L-Cystathionine + H2O (R01290, EC 4.2.1.22). Catalysed by cystathionine beta-synthase: MYCGRDRAFT_104476.
(2) L-Cystathionine <=> L-Cysteine. L-Cystathionine + H2O <=> L-Cysteine + Ammonia + 2-Oxobutanoate (R01001, EC 4.4.1.1). Catalysed by cystathionine gamma-lyase: MYCGRDRAFT_32139.

## Reaction sequence 60
(1) L-Glutamate <=> gamma-L-Glutamyl-L-cysteine. ATP + L-Glutamate + L-Cysteine <=> ADP + Orthophosphate + gamma-L-Glutamyl-L-cysteine (R00894, EC 6.3.2.2). Catalysed by glutamate---cysteine ligase catalytic subunit: MYCGRDRAFT_107644; glutamate---cysteine ligase regulatory subunit: MYCGRDRAFT_66652.
(2) gamma-L-Glutamyl-L-cysteine <=> Glutathione. ATP + gamma-L-Glutamyl-L-cysteine + Glycine <=> ADP + Orthophosphate + Glutathione (R00497, EC 6.3.2.3). Catalysed by glutathione synthase: MYCGRDRAFT_74536.

## Reaction sequence 61
(1) Sphingosine <=> Sphingosine 1-phosphate. Sphingosine + ATP <=> Sphingosine 1-phosphate + ADP (R01926, EC 2.7.1.91). Catalysed by sphingosine kinase: MYCGRDRAFT_66426.
(2) Sphingosine 1-phosphate <=> Ethanolamine phosphate. Sphingosine 1-phosphate <=> Ethanolamine phosphate + Hexadecenal (R06516, EC 4.1.2.27). Catalysed by sphinganine-1-phosphate aldolase: MYCGRDRAFT_34547.

## Reaction sequence 62
(1) Starch <=> D-Glucose 1-phosphate. Starch + Orthophosphate <=> Amylose + D-Glucose 1-phosphate (R02111, EC 2.4.1.1). Catalysed by glycogen phosphorylase: MYCGRDRAFT_101387; glycogen debranching enzyme: MYCGRDRAFT_74222.
(2) D-Glucose 1-phosphate <=> D-Glucose 6-phosphate (R08639, EC 5.4.2.2). Catalysed by phosphoglucomutase: PGM, MYCGRDRAFT_86654.

## Reaction sequence 63
(1) Octanoyl-[acp] <=> [Glycine cleavage system H]-N6-octanoyl-L-lysine. Octanoyl-[acp] + Glycine cleavage system H <=> [Glycine cleavage system H]-N6-octanoyl-L-lysine + Acyl-carrier protein (R12428, EC 2.3.1.181). Catalysed by lipoyl(octanoyl) transferase 2: MYCGRDRAFT_45542.
(2) [Glycine cleavage system H]-N6-octanoyl-L-lysine <=> Dihydrolipoylprotein. [Glycine cleavage system H]-N6-octanoyl-L-lysine + [Fe-S] cluster scaffold protein carrying a [4Fe-4S]2+ cluster + 2 S-Adenosyl-L-methionine + 2 Reduced [2Fe-2S] ferredoxin + 8 H+ <=> Dihydrolipoylprotein + [Fe-S] cluster scaffold protein + 2 Hydrogen sulfide + 4 Fe2+ + 2 L-Methionine + 2 5'-Deoxyadenosine + 2 Oxidized [2Fe-2S] ferredoxin (R12424, EC 2.8.1.8). Catalysed by lipoyl synthase: MYCGRDRAFT_111717.

## Reaction sequence 64
(1) L-Ornithine <=> N5-Hydroxy-L-ornithine. L-Ornithine + NADPH + H+ + Oxygen <=> N5-Hydroxy-L-ornithine + NADP+ + H2O (R10789, EC 1.14.13.195, 1.14.13.196). Catalysed by L-ornithine N5-monooxygenase: SIDA (MYCGRDRAFT_36273).
(2) N5-Hydroxy-L-ornithine <=> N5-Acetyl-N5-hydroxy-L-ornithine. N5-Hydroxy-L-ornithine + Acetyl-CoA <=> N5-Acetyl-N5-hydroxy-L-ornithine + CoA (R13749, EC 2.3.1.-). Catalysed by N5-hydroxyornithine acetyltransferase: MYCGRDRAFT_38267.
(3) N5-Acetyl-N5-hydroxy-L-ornithine <=> Ferricrocin. 3 N5-Acetyl-N5-hydroxy-L-ornithine + 2 Glycine + L-Serine <=> Ferricrocin (R13750). Catalysed by ferricrocin synthase: NRPS1 (MYCGRDRAFT_36951), NRPS2 (MYCGRDRAFT_92222).

## Reaction sequence 65 (genes listed for only part of it)
(1) Acyl-CoA + Acetyl-CoA => 3-Oxoacyl-CoA. Reaction R00391. No gene is listed for this step.
(2) 3-Oxoacyl-CoA => (3S)-3-Hydroxyacyl-CoA. (3S)-3-Hydroxyacyl-CoA + NAD+ <=> 3-Oxoacyl-CoA + NADH + H+ (R01778, EC 1.1.1.35). Catalysed by 3-hydroxyacyl-CoA dehydrogenase: MYCGRDRAFT_65829.
(3) (3S)-3-Hydroxyacyl-CoA => trans-2,3-Dehydroacyl-CoA. (3S)-3-Hydroxyacyl-CoA <=> trans-2,3-Dehydroacyl-CoA + H2O (R02685, EC 4.2.1.17). Catalysed by enoyl-CoA hydratase: MYCGRDRAFT_38857.
(4) trans-2,3-Dehydroacyl-CoA => Acyl-CoA. Acyl-CoA + NADP+ <=> trans-2,3-Dehydroacyl-CoA + NADPH + H+ (R07162, EC 1.3.1.38). Catalysed by mitochondrial enoyl-[acyl-carrier protein] reductase / trans-2-enoyl-CoA reductase: MYCGRDRAFT_84372.
(5) From the substrate of step 1: Butanoyl-CoA + Acetyl-CoA <=> 3-Oxohexanoyl-CoA. Reaction R01177 (ERG10, MYCGRDRAFT_65302, TH1, TH2, TH3), as in step 24 of reaction sequence 2.
(6) 3-Oxohexanoyl-CoA <=> (S)-Hydroxyhexanoyl-CoA. Reaction R04748 (MYCGRDRAFT_65829), as in step 23 of reaction sequence 2.
(7) (S)-Hydroxyhexanoyl-CoA <=> trans-Hex-2-enoyl-CoA. Reaction R04749 (MYCGRDRAFT_38857), as in step 22 of reaction sequence 2.
(8) trans-Hex-2-enoyl-CoA <=> Hexanoyl-CoA. trans-Hex-2-enoyl-CoA + NADPH + H+ <=> Hexanoyl-CoA + NADP+ (R06985, EC 1.3.1.38). Catalysed by mitochondrial enoyl-[acyl-carrier protein] reductase / trans-2-enoyl-CoA reductase: MYCGRDRAFT_84372.
(9) Hexanoyl-CoA + Acetyl-CoA <=> 3-Oxooctanoyl-CoA. Reaction R04747 (TH1, TH2, TH3), as in step 20 of reaction sequence 2.
(10) 3-Oxooctanoyl-CoA <=> (S)-3-Hydroxyoctanoyl-CoA. Reaction R04745 (MYCGRDRAFT_65829), as in step 19 of reaction sequence 2.
(11) (S)-3-Hydroxyoctanoyl-CoA <=> trans-Oct-2-enoyl-CoA. Reaction R04746 (MYCGRDRAFT_38857), as in step 18 of reaction sequence 2.
(12) trans-Oct-2-enoyl-CoA <=> Octanoyl-CoA. Octanoyl-CoA + NADP+ <=> trans-Oct-2-enoyl-CoA + NADPH + H+ (R03776, EC 1.3.1.38). Catalysed by mitochondrial enoyl-[acyl-carrier protein] reductase / trans-2-enoyl-CoA reductase: MYCGRDRAFT_84372.
(13) Octanoyl-CoA + Acetyl-CoA <=> 3-Oxodecanoyl-CoA. Reaction R03778 (TH1, TH2, TH3), as in step 16 of reaction sequence 2.
(14) 3-Oxodecanoyl-CoA <=> (S)-Hydroxydecanoyl-CoA. Reaction R04743 (MYCGRDRAFT_65829), as in step 15 of reaction sequence 2.
(15) (S)-Hydroxydecanoyl-CoA <=> trans-Dec-2-enoyl-CoA. Reaction R04744 (MYCGRDRAFT_38857), as in step 14 of reaction sequence 2.
(16) trans-Dec-2-enoyl-CoA <=> Decanoyl-CoA. Decanoyl-CoA + NADP+ <=> trans-Dec-2-enoyl-CoA + NADPH + H+ (R04753, EC 1.3.1.38). Catalysed by mitochondrial enoyl-[acyl-carrier protein] reductase / trans-2-enoyl-CoA reductase: MYCGRDRAFT_84372.
(17) Decanoyl-CoA + Acetyl-CoA <=> 3-Oxododecanoyl-CoA. Reaction R04742 (TH1, TH2, TH3), as in step 12 of reaction sequence 2.
(18) 3-Oxododecanoyl-CoA <=> (S)-3-Hydroxydodecanoyl-CoA. Reaction R04741 (MYCGRDRAFT_65829), as in step 11 of reaction sequence 2.
(19) (S)-3-Hydroxydodecanoyl-CoA <=> 2-trans-Dodecenoyl-CoA. Reaction R04170 (MYCGRDRAFT_38857), as in step 10 of reaction sequence 2.
(20) 2-trans-Dodecenoyl-CoA <=> Lauroyl-CoA. Lauroyl-CoA + NADP+ <=> 2-trans-Dodecenoyl-CoA + NADPH + H+ (R03856, EC 1.3.1.38). Catalysed by mitochondrial enoyl-[acyl-carrier protein] reductase / trans-2-enoyl-CoA reductase: MYCGRDRAFT_84372.
(21) Lauroyl-CoA + Acetyl-CoA <=> 3-Oxotetradecanoyl-CoA. Reaction R03858 (TH1, TH2, TH3), as in step 8 of reaction sequence 2.
(22) 3-Oxotetradecanoyl-CoA <=> (S)-3-Hydroxytetradecanoyl-CoA. Reaction R04739 (MYCGRDRAFT_65829), as in step 7 of reaction sequence 2.
(23) (S)-3-Hydroxytetradecanoyl-CoA <=> trans-Tetradec-2-enoyl-CoA. Reaction R04740 (MYCGRDRAFT_38857), as in step 6 of reaction sequence 2.
(24) trans-Tetradec-2-enoyl-CoA <=> Tetradecanoyl-CoA. Tetradecanoyl-CoA + NADP+ <=> trans-Tetradec-2-enoyl-CoA + NADPH + H+ (R03989, EC 1.3.1.38). Catalysed by mitochondrial enoyl-[acyl-carrier protein] reductase / trans-2-enoyl-CoA reductase: MYCGRDRAFT_84372.
(25) Tetradecanoyl-CoA + Acetyl-CoA <=> 3-Oxopalmitoyl-CoA. Reaction R03991 (TH1, TH2, TH3), as in step 4 of reaction sequence 2.
(26) 3-Oxopalmitoyl-CoA <=> (S)-3-Hydroxyhexadecanoyl-CoA. Reaction R04737 (MYCGRDRAFT_65829), as in step 3 of reaction sequence 2.
(27) (S)-3-Hydroxyhexadecanoyl-CoA <=> trans-Hexadec-2-enoyl-CoA. Reaction R04738 (MYCGRDRAFT_38857), as in step 2 of reaction sequence 2.
(28) trans-Hexadec-2-enoyl-CoA <=> Palmitoyl-CoA. Palmitoyl-CoA + NADP+ <=> trans-Hexadec-2-enoyl-CoA + NADPH + H+ (R01278, EC 1.3.1.38). Catalysed by mitochondrial enoyl-[acyl-carrier protein] reductase / trans-2-enoyl-CoA reductase: MYCGRDRAFT_84372.

## Reaction sequence 66 (genes listed for only part of it)
(1) trans,trans-Farnesyl diphosphate <=> Presqualene diphosphate. 2 trans,trans-Farnesyl diphosphate <=> Diphosphate + Presqualene diphosphate (R00702, EC 2.5.1.21). Catalysed by farnesyl-diphosphate farnesyltransferase: ERG9 (MYCGRDRAFT_65850).
(2) Presqualene diphosphate <=> Squalene. Presqualene diphosphate + NADPH + H+ <=> Diphosphate + Squalene + NADP+ (R02872, EC 2.5.1.21). Catalysed by farnesyl-diphosphate farnesyltransferase: ERG9.
(3) Squalene <=> (S)-2,3-Epoxysqualene. Squalene + Oxygen + [Reduced NADPH---hemoprotein reductase] <=> (S)-2,3-Epoxysqualene + [Oxidized NADPH---hemoprotein reductase] + H2O (R02874, EC 1.14.14.17). Catalysed by squalene monooxygenase: ERG1 (MYCGRDRAFT_108597).
(4) (S)-2,3-Epoxysqualene <=> Lanosterol. Reaction R03199. No gene is listed for this step.
(5) Lanosterol <=> 4,4-Dimethyl-5alpha-cholesta-8,14,24-trien-3beta-ol. Lanosterol + 3 [Reduced NADPH---hemoprotein reductase] + 3 Oxygen <=> 4,4-Dimethyl-5alpha-cholesta-8,14,24-trien-3beta-ol + Formate + 3 [Oxidized NADPH---hemoprotein reductase] + 4 H2O (R05640, EC 1.14.14.154). Catalysed by sterol 14alpha-demethylase: CYP-74 (MYCGRDRAFT_110231).
(6) 4,4-Dimethyl-5alpha-cholesta-8,14,24-trien-3beta-ol <=> 14-Demethyllanosterol. 14-Demethyllanosterol + NADP+ <=> 4,4-Dimethyl-5alpha-cholesta-8,14,24-trien-3beta-ol + NADPH + H+ (R05639, EC 1.3.1.70). Catalysed by Delta14-sterol reductase: ERG24 (MYCGRDRAFT_109241).
(7) 14-Demethyllanosterol <=> 4alpha-Methylzymosterol-4-carboxylate. 14-Demethyllanosterol + 6 Ferrocytochrome b5 + 3 Oxygen + 6 H+ <=> 4alpha-Methylzymosterol-4-carboxylate + 6 Ferricytochrome b5 + 4 H2O (R07509, EC 1.14.18.9). Catalysed by methylsterol monooxygenase: ERG25 (MYCGRDRAFT_36271).
(8) 4alpha-Methylzymosterol-4-carboxylate <=> 3-Keto-4-methylzymosterol. 4alpha-Methylzymosterol-4-carboxylate + NADP+ <=> 3-Keto-4-methylzymosterol + NADPH + H+ + CO2 (R07494, EC 1.1.1.170). Catalysed by sterol-4alpha-carboxylate 3-dehydrogenase (decarboxylating): ERG26 (MYCGRDRAFT_32274), MYCGRDRAFT_45223, MYCGRDRAFT_67122.
(9) 3-Keto-4-methylzymosterol <=> 4alpha-Methylzymosterol. 3-Keto-4-methylzymosterol + NADPH + H+ <=> 4alpha-Methylzymosterol + NADP+ (R07495, EC 1.1.1.270). Catalysed by 3-keto steroid reductase: MYCGRDRAFT_38293.
(10) 4alpha-Methylzymosterol <=> 4alpha-Carboxy-5alpha-cholesta-8,24-dien-3beta-ol. 4alpha-Methylzymosterol + 6 Ferrocytochrome b5 + 3 Oxygen + 6 H+ <=> 4alpha-Carboxy-5alpha-cholesta-8,24-dien-3beta-ol + 6 Ferricytochrome b5 + 4 H2O (R12403, EC 1.14.18.9). Catalysed by methylsterol monooxygenase: ERG25.
(11) 4alpha-Carboxy-5alpha-cholesta-8,24-dien-3beta-ol <=> Zymosterone. 4alpha-Carboxy-5alpha-cholesta-8,24-dien-3beta-ol + NADP+ <=> Zymosterone + NADPH + H+ + CO2 (R12404, EC 1.1.1.170). Catalysed by sterol-4alpha-carboxylate 3-dehydrogenase (decarboxylating): ERG26, MYCGRDRAFT_45223, MYCGRDRAFT_67122.
(12) Zymosterone <=> Zymosterol. Zymosterone + NADPH + H+ <=> Zymosterol + NADP+ (R12405, EC 1.1.1.270). Catalysed by 3-keto steroid reductase: MYCGRDRAFT_38293.
(13) Zymosterol <=> Fecosterol. S-Adenosyl-L-methionine + Zymosterol <=> S-Adenosyl-L-homocysteine + Fecosterol (R04427, EC 2.1.1.41). Catalysed by sterol 24-C-methyltransferase: MYCGRDRAFT_33363, ERG6 (MYCGRDRAFT_70113), MYCGRDRAFT_70899, MYCGRDRAFT_98820.
(14) Fecosterol <=> Episterol. Reaction R07497. No gene is listed for this step.
(15) Episterol <=> 5-Dehydroepisterol. Episterol + 2 Ferrocytochrome b5 + Oxygen + 2 H+ <=> 5-Dehydroepisterol + 2 Ferricytochrome b5 + 2 H2O (R07491, EC 1.14.19.20). Catalysed by Delta7-sterol 5-desaturase: ERG3 (MYCGRDRAFT_74506).
(16) 5-Dehydroepisterol <=> Ergosta-5,7,22,24(28)-tetraen-3beta-ol. 5-Dehydroepisterol + NADPH + H+ + Oxygen <=> Ergosta-5,7,22,24(28)-tetraen-3beta-ol + NADP+ + 2 H2O (R07506, EC 1.14.19.41). Catalysed by sterol 22-desaturase: CYP-70 (MYCGRDRAFT_55438).
(17) Ergosta-5,7,22,24(28)-tetraen-3beta-ol <=> Ergosterol. Ergosterol + NADP+ <=> Ergosta-5,7,22,24(28)-tetraen-3beta-ol + NADPH + H+ (R05641, EC 1.3.1.71). Catalysed by Delta24(24(1))-sterol reductase: ERG4 (MYCGRDRAFT_77785).
(18) Ergosterol <=> Vitamin D2. Ergosterol + hn <=> Vitamin D2 (R03677). Non-enzymatic.

## Reaction sequence 67 (genes listed for only part of it)
(1) trans,trans-Farnesyl diphosphate <=> Presqualene diphosphate. Reaction R00702 (ERG9), as in step 1 of reaction sequence 66.
(2) Presqualene diphosphate <=> Squalene. Reaction R02872 (ERG9), as in step 2 of reaction sequence 66.
(3) Squalene <=> (S)-2,3-Epoxysqualene. Reaction R02874 (ERG1), as in step 3 of reaction sequence 66.
(4) (S)-2,3-Epoxysqualene <=> Lanosterol. Reaction R03199. No gene is listed for this step.
(5) Lanosterol <=> 4,4-Dimethyl-5alpha-cholesta-8,14,24-trien-3beta-ol. Reaction R05640 (CYP-74), as in step 5 of reaction sequence 66.
(6) 4,4-Dimethyl-5alpha-cholesta-8,14,24-trien-3beta-ol <=> 14-Demethyllanosterol. Reaction R05639 (ERG24), as in step 6 of reaction sequence 66.
(7) 14-Demethyllanosterol <=> 4alpha-Methylzymosterol-4-carboxylate. Reaction R07509 (ERG25), as in step 7 of reaction sequence 66.
(8) 4alpha-Methylzymosterol-4-carboxylate <=> 3-Keto-4-methylzymosterol. Reaction R07494 (ERG26, MYCGRDRAFT_45223, MYCGRDRAFT_67122), as in step 8 of reaction sequence 66.
(9) 3-Keto-4-methylzymosterol <=> 4alpha-Methylzymosterol. Reaction R07495 (MYCGRDRAFT_38293), as in step 9 of reaction sequence 66.
(10) 4alpha-Methylzymosterol <=> 4alpha-Carboxy-5alpha-cholesta-8,24-dien-3beta-ol. Reaction R12403 (ERG25), as in step 10 of reaction sequence 66.
(11) 4alpha-Carboxy-5alpha-cholesta-8,24-dien-3beta-ol <=> Zymosterone. Reaction R12404 (ERG26, MYCGRDRAFT_45223, MYCGRDRAFT_67122), as in step 11 of reaction sequence 66.
(12) Zymosterone <=> Zymosterol. Reaction R12405 (MYCGRDRAFT_38293), as in step 12 of reaction sequence 66.
(13) Zymosterol <=> 5alpha-Cholest-8-en-3beta-ol. Zymosterol + NADPH + H+ <=> 5alpha-Cholest-8-en-3beta-ol + NADP+ (R07498, EC 1.3.1.72). Catalysed by Delta24-sterol reductase: MYCGRDRAFT_66881.
(14) 5alpha-Cholest-8-en-3beta-ol <=> Lathosterol. Lathosterol <=> 5alpha-Cholest-8-en-3beta-ol (R03353, EC 5.3.3.5). Catalysed by cholestenol Delta-isomerase: MYCGRDRAFT_36488.
(15) Lathosterol <=> 7-Dehydrocholesterol. Lathosterol + 2 Ferrocytochrome b5 + Oxygen + 2 H+ <=> 7-Dehydrocholesterol + 2 Ferricytochrome b5 + 2 H2O (R07215, EC 1.14.19.20). Catalysed by Delta7-sterol 5-desaturase: ERG3.
(16) 7-Dehydrocholesterol <=> Cholesterol. Reaction R01451 or R01456. No gene is listed for this step.

## Reaction sequence 68 (genes listed for only part of it)
(1) GTP <=> Formamidopyrimidine nucleoside triphosphate. GTP + H2O <=> Formamidopyrimidine nucleoside triphosphate (R00428, EC 3.5.4.16). Catalysed by GTP cyclohydrolase IA: MYCGRDRAFT_46388, MYCGRDRAFT_88098.
(2) Formamidopyrimidine nucleoside triphosphate <=> 2,5-Diaminopyrimidine nucleoside triphosphate. Formamidopyrimidine nucleoside triphosphate + H2O <=> 2,5-Diaminopyrimidine nucleoside triphosphate + Formate (R05046, EC 3.5.4.16). Catalysed by GTP cyclohydrolase IA: MYCGRDRAFT_46388, MYCGRDRAFT_88098.
(3) 2,5-Diaminopyrimidine nucleoside triphosphate <=> 2,5-Diamino-6-(5'-triphosphoryl-3',4'-trihydroxy-2'-oxopentyl)-amino-4-oxopyrimidine (R05048, EC 3.5.4.16). Catalysed by GTP cyclohydrolase IA: MYCGRDRAFT_46388, MYCGRDRAFT_88098.
(4) 2,5-Diamino-6-(5'-triphosphoryl-3',4'-trihydroxy-2'-oxopentyl)-amino-4-oxopyrimidine <=> 7,8-Dihydroneopterin 3'-triphosphate. 7,8-Dihydroneopterin 3'-triphosphate + H2O <=> 2,5-Diamino-6-(5'-triphosphoryl-3',4'-trihydroxy-2'-oxopentyl)-amino-4-oxopyrimidine (R04639, EC 3.5.4.16). Catalysed by GTP cyclohydrolase IA: MYCGRDRAFT_46388, MYCGRDRAFT_88098.
(5) 7,8-Dihydroneopterin 3'-triphosphate <=> Dihydroneopterin phosphate. Reaction R04638. No gene is listed for this step.
(6) Dihydroneopterin phosphate <=> 7,8-Dihydroneopterin. Reaction R04621. No gene is listed for this step.
* Alternative to steps 5-6: 7,8-Dihydroneopterin 3'-triphosphate <=> 7,8-Dihydroneopterin. 7,8-Dihydroneopterin 3'-triphosphate + 3 H2O <=> 7,8-Dihydroneopterin + 3 Orthophosphate (R04620, EC 3.1.3.1). Catalysed by alkaline phosphatase: MYCGRDRAFT_33425; alkaline phosphatase D: MYCGRDRAFT_110597, MYCGRDRAFT_37216.
(7) 7,8-Dihydroneopterin <=> 6-(Hydroxymethyl)-7,8-dihydropterin. Reaction R03504. No gene is listed for this step.
(8) 6-(Hydroxymethyl)-7,8-dihydropterin <=> 6-Hydroxymethyl-7,8-dihydropterin diphosphate. ATP + 6-(Hydroxymethyl)-7,8-dihydropterin <=> AMP + 6-Hydroxymethyl-7,8-dihydropterin diphosphate (R03503, EC 2.7.6.3). Catalysed by 2-amino-4-hydroxy-6-hydroxymethyldihydropteridine diphosphokinase / dihydropteroate synthase: MYCGRDRAFT_41254.
(9) From the product of step 7: 6-(Hydroxymethyl)-7,8-dihydropterin <=> Dihydropteroate. 6-(Hydroxymethyl)-7,8-dihydropterin + 4-Aminobenzoate <=> Dihydropteroate + H2O (R03066, EC 2.5.1.15). Catalysed by 2-amino-4-hydroxy-6-hydroxymethyldihydropteridine diphosphokinase / dihydropteroate synthase: MYCGRDRAFT_41254.
(10) From the product of step 8: 6-Hydroxymethyl-7,8-dihydropterin diphosphate <=> Dihydropteroate. 6-Hydroxymethyl-7,8-dihydropterin diphosphate + 4-Aminobenzoate <=> Diphosphate + Dihydropteroate (R03067, EC 2.5.1.15). Catalysed by 2-amino-4-hydroxy-6-hydroxymethyldihydropteridine diphosphokinase / dihydropteroate synthase: MYCGRDRAFT_41254.
(11) Dihydropteroate <=> Dihydrofolate. ATP + Dihydropteroate + L-Glutamate <=> ADP + Orthophosphate + Dihydrofolate (R02237, EC 6.3.2.12, 6.3.2.17). Catalysed by folylpolyglutamate synthase: MYCGRDRAFT_65995, MYCGRDRAFT_98499; dihydrofolate synthase: MYCGRDRAFT_64294.
(12) Dihydrofolate <=> Tetrahydrofolate. Tetrahydrofolate + NAD+ <=> Dihydrofolate + NADH + H+ (R00936, EC 1.5.1.3). Catalysed by dihydrofolate reductase: MYCGRDRAFT_85170. Alternatively: Tetrahydrofolate + NADP+ <=> Dihydrofolate + NADPH + H+ (R00939, EC 1.5.1.3). Catalysed by dihydrofolate reductase: MYCGRDRAFT_85170.

This pathway is Metabolic pathways - Zymoseptoria tritici.
KEGG pathway ztr01100
